One subsystem of Arnold2014_WT_cold_Loopless (HAHerrmann/FluxSamplingCol0Fum2), a genome-scale metabolic model of Arabidopsis thaliana: 3 reactions and 4 genes.

1. Ala transaminase, EC 2.6.1.2
   Glutamate + Pyruvate ⇌ alpha-Ketoglutarate, 2-Oxoglutarate + Alanine  (chloroplast)
   Genes: GGT1 or AOAT2 or AlaAT1

2. Ala transaminase, EC 2.6.1.2
   Glutamate + Pyruvate → alpha-Ketoglutarate, 2-Oxoglutarate + Alanine  (mitochondrion)
   Genes: ALAAT2 or AlaAT1 Closed in the default model.

3. Ala transaminase, EC 2.6.1.2
   Glutamate + Pyruvate ⇌ Alanine + alpha-Ketoglutarate, 2-Oxoglutarate  (peroxisome)
   Genes: GGT1 or AOAT2

Genes: GGT1, AOAT2, AlaAT1, ALAAT2

Subsystem: alanine synthesis